Cardiolipin Biosynthesis CL(10:0/a-15:0/i-20:0/21:0) (SMP0179866)

Organism: Homo sapiens
Category: Metabolic

Description
Cardiolipin (CL) is an important component of the inner mitochondrial membrane where it constitutes about 20% of the total lipid composition. It is essential for the optimal function of numerous enzymes that are involved in mitochondrial energy metabolism (Wikipedia). Cardiolipin biosynthesis occurs mainly in the mitochondria, but there also exists an alternative synthesis route for CDP-diacylglycerol that takes place in the endoplasmic reticulum. This second route may supplement this pathway. All membrane-localized enzymes are coloured dark green in the image. First, dihydroxyacetone phosphate (or glycerone phosphate) from glycolysis is used by the cytosolic enzyme glycerol-3-phosphate dehydrogenase [NAD(+)] to synthesize sn-glycerol 3-phosphate. Second, the mitochondrial outer membrane enzyme glycerol-3-phosphate acyltransferase esterifies an acyl-group to the sn-1 position of sn-glycerol 3-phosphate to form 1-acyl-sn-glycerol 3-phosphate (lysophosphatidic acid or LPA). Third, the enzyme 1-acyl-sn-glycerol-3-phosphate acyltransferase converts LPA into phosphatidic acid (PA or 1,2-diacyl-sn-glycerol 3-phosphate) by esterifying an acyl-group to the sn-2 position of the glycerol backbone. PA is then transferred to the inner mitochondrial membrane to continue cardiolipin synthesis. Fourth, magnesium-dependent phosphatidate cytidylyltransferase catalyzes the conversion of PA into CDP-diacylglycerol. Fifth, CDP-diacylglycerol--glycerol-3-phosphate 3-phosphatidyltransferase synthesizes phosphatidylglycerophosphate (PGP). Sixth, phosphatidylglycerophosphatase and protein-tyrosine phosphatase dephosphorylates PGP to form phosphatidylglycerol (PG). Last, cardiolipin synthase catalyzes the synthesis of cardiolipin by transferring a phosphatidyl group from a second CDP-diacylglycerol to PG. It requires a divalent metal cation cofactor.

References
PMID 16678169, PMID 21173190, PMID 22409430, PMID 18238778, PMID 16460752, PMID 24549054, PMID 7772607, PMID 14702039, PMID 17974005